# De Novo Triacylglycerol Biosynthesis TG(i-24:0/a-21:0/i-12:0) (SMP0149785)

Organism: Mus musculus
Category: Metabolite Pathway / Metabolic

## Description
A triglyceride (TG, triacylglycerol, TAG, or triacylglyceride) is an ester derived from glycerol and three fatty acids. Triglycerides are the main constituents of body fat in humans and other animals, as well as vegetable fat. They are also present in the blood to enable the bidirectional transference of adipose fat and blood glucose from the liver, and are a major component of human skin oils. (Wikipedia) De novo biosynthesis of triglycerides is also known as the phosphatidic acid pathway, and it is mainly associated with the liver and adipose tissue. All membrane-localized enzymes are coloured dark green in the image. First, dihydroxyacetone phosphate (or glycerone phosphate) from glycolysis is used by the cytosolic enzyme glycerol-3-phosphate dehydrogenase [NAD(+)] to synthesize sn-glycerol 3-phosphate. Second, the mitochondrial outer membrane enzyme glycerol-3-phosphate acyltransferase esterifies an acyl-group to the sn-1 position of sn-glycerol 3-phosphate to form 1-acyl-sn-glycerol 3-phosphate (lysophosphatidic acid or LPA). The next three steps are localized to the endoplasmic reticulum membrane. The enzyme 1-acyl-sn-glycerol-3-phosphate acyltransferase converts LPA into phosphatidic acid (1,2-diacyl-sn-glycerol 3-phosphate) by esterifying an acyl-group to the sn-2 position of the glycerol backbone. Next, magnesium-dependent phosphatidate phosphatase catalyzes the conversion of phosphatidic acid into diacylglycerol. Last, the enzyme diacylglycerol O-acyltransferase synthesizes triacylglycerol from diacylglycerol and a fatty acyl-CoA.

## Proteins
Glycerol-3-phosphate dehydrogenase [NAD(+)], cytoplasmic (Gpd1, P13707)

## Metabolites
Anteisoheneicosanoyl-CoA; Coenzyme A; DG(i-24:0/a-21:0/0:0); Dihydroxyacetone phosphate; Glycerol 3-phosphate; Hydrogen Ion; Isododecanoyl-CoA; Isotetracosanoyl-CoA; LysoPA(i-24:0/0:0); NAD; NADH; PA(i-24:0/a-21:0); Phosphate; TG(i-24:0/a-21:0/i-12:0); Water

## Reactions among these elements
1. Dihydroxyacetone phosphate + NADH => Glycerol 3-phosphate + NAD; enzyme: Glycerol-3-phosphate dehydrogenase [NAD(+)], cytoplasmic (Gpd1)
2. Isotetracosanoyl-CoA + Glycerol 3-phosphate => Coenzyme A + LysoPA(i-24:0/0:0); enzyme: Glycerol-3-phosphate acyltransferase (Gpam)
3. LysoPA(i-24:0/0:0) + Anteisoheneicosanoyl-CoA => Coenzyme A + PA(i-24:0/a-21:0); enzyme: 1-Acyl-sn-glycerol-3-phosphate acyltransferase
4. PA(i-24:0/a-21:0) + Water => DG(i-24:0/a-21:0/0:0) + Phosphate; enzyme: Phosphatidate phosphatase
5. DG(i-24:0/a-21:0/0:0) + Isododecanoyl-CoA => TG(i-24:0/a-21:0/i-12:0) + Coenzyme A; enzyme: Diacylglycerol O-acyltransferase

## References
PMID 3027100, PMID 3755721, PMID 3015943, PMID 1721057, PMID 16682971, PMID 16141072, PMID 9299423, PMID 14656967, PMID 15367102, PMID 11792863, PMID 11138012, PMID 9789033